Pathway: Methane metabolism - Delftia sp. UGAL515B_04
KEGG pathway delu00680
Organism: Delftia sp. UGAL515B_04 (Prokaryotes > Bacteria > Betaproteobacteria > Delftia)
Projected from a reference pathway through KEGG orthologs, so not all of it need apply to this organism.
Only part of this genome's gene assignments is listed here.
Class: Metabolism > Energy metabolism

Serine biosynthesis, glycerate-3P => serine (module M00020, partly present)
1. 3-Phospho-D-glycerate => 3-Phosphonooxypyruvate. Reaction R01513.
2. 3-Phosphonooxypyruvate => O-Phospho-L-serine. O-Phospho-L-serine + 2-Oxoglutarate <=> 3-Phosphonooxypyruvate + L-Glutamate (R04173, EC 2.6.1.52). Catalysed by phosphoserine aminotransferase: serC (OK021_16145).
3. O-Phospho-L-serine => L-Serine. O-Phospho-L-serine + H2O <=> L-Serine + Orthophosphate (R00582, EC 3.1.3.3). Catalysed by phosphoserine phosphatase: serB (OK021_24765).

Further reactions
  Phosphoenolpyruvate => Oxaloacetate. Orthophosphate + Oxaloacetate <=> H2O + Phosphoenolpyruvate + CO2 (R00345, EC 4.1.1.31). Catalysed by phosphoenolpyruvate carboxylase: ppc (OK021_27430).
  Acetate <=> Acetyl-CoA. ATP + Acetate + CoA <=> AMP + Diphosphate + Acetyl-CoA (R00235, EC 6.2.1.1). Catalysed by acetyl-CoA synthetase: acs (OK021_25295).
  2-Phospho-D-glycerate <=> 3-Phospho-D-glycerate (R01518, EC 5.4.2.11). Catalysed by 2,3-bisphosphoglycerate-dependent phosphoglycerate mutase: gpmA (OK021_29805).
